glycine betaine degradation I in an organism or community that the file does not name
Subsystem of GCA_025147325.1 (dienerlab/2026_strain_course), a genome-scale metabolic model of an organism or community that the file does not name. It holds 3 reactions and 1 gene.

1. 2-iminopropanoate deaminase, EC 3.5.99.10
   H2O + 2-iminiopropanoate => Pyruvate + NH3  (cytosol)

2. 5,10-Methylenetetrahydrofolate:glycine hydroxymethyltransferase, EC 2.1.2.1
   H2O + Glycine + 5-10-Methylenetetrahydrofolate <=> L-Serine + Tetrahydrofolate  (cytosol)
   Genes: CP102262_1_2431

3. 5,10-methylenetetrahydromethanopterin:glycine hydroxymethyltransferase, EC 2.1.2.1
   L-Serine + H4MPT => H2O + Glycine + 5,10-Methylenetetrahydromethanopterin  (cytosol)
   Genes: CP102262_1_2431 Closed in the default model.